Path2Models BMID000000141882: Reactions with no subsystem (part 4 of 5)
Organism: Bacteroides salanitronis (strain DSM 18170 / JCM 13567 / BL78)
600 reactions and 463 genes.

359. MNXR38002_i, EC 3.1.13.5
   a tRNA precursor with a short 3' extension <=> an uncharged tRNA + a nucleoside monophosphate  (intracellular)

360. MNXR61637_i, EC 3.1.11.6
   H2O + single-stranded DNA <=> a single-stranded oligodeoxyribonucleotide + a nucleoside monophosphate  (intracellular)
   Genes: MetaCyc_GHA0_3491_MONOMER

361. 5'-ribonucleotide phosphohydrolase, EC 3.1.3.31, 3.1.3.5
   H2O + a nucleoside monophosphate <=> ribonucleoside + phosphate  (intracellular)
   Genes: MetaCyc_GHA0_3173_MONOMER or MetaCyc_GHA0_3174_MONOMER
   KEGG R07297

362. MNXR61670_i, EC 3.1.4.1
   H2O + oligonucleotide <=> a nucleoside monophosphate + oligonucleotide  (intracellular)
   Genes: MetaCyc_GHA0_1624_MONOMER

363. MNXR61655_i, EC 3.1.26.4
   H2O + a RNA-DNA hybrid <=> DNA + a nucleoside monophosphate  (intracellular)
   Genes: MetaCyc_GHA0_2110_MONOMER

364. MNXR37998_i, EC 3.1.13.1
   a tRNA precursor with a 5' extension and a long 3' trailer <=> a tRNA precursor with a 5' extension and a short 3' extension + a nucleoside monophosphate  (intracellular)
   Genes: MetaCyc_GHA0_1407_MONOMER or MetaCyc_GHA0_2541_MONOMER

365. MNXR37999_i, EC 2.7.7.56
   ribonucleoside diphosphate + a tRNA precursor with a 5' extension <=> a tRNA precursor with a 5' extension and a short 3' extension + phosphate  (intracellular)

366. MNXR38001_i, EC 3.1.13.5
   a tRNA precursor with a 5' extension and a short 3' extension <=> a tRNA precursor with a 5' extension + a nucleoside monophosphate  (intracellular)

367. MNXR36946_i, EC 3.6.1.19
   H2O + ribonucleoside triphosphate <=> H(+) + diphosphate(3-) + a nucleoside monophosphate  (intracellular)
   Genes: MetaCyc_GHA0_2533_MONOMER

368. MNXR36848_i, EC 3.1.13.1
   a nucleoside monophosphate <=> RNase II degradation substrate mRNA  (intracellular)
   Genes: MetaCyc_GHA0_1407_MONOMER or MetaCyc_GHA0_2541_MONOMER or MetaCyc_GHA0_2590_MONOMER

369. MNXR24844_i, EC 2.7.7.72
   ATP + a tRNA precursor + 2 CTP(3-) <=> 3 diphosphate(3-) + a tRNA containing a 3' CCA end  (intracellular)
   Genes: MetaCyc_GHA0_2876_MONOMER

370. MNXR63196_i, EC 6.3.4.19
   2 H(+) + diphosphate(3-) + AMP + a [tRNAIle2]-2-lysidine34 <=> a [tRNAIle2]-cytidine34 + ATP + L-lysinium(1+)  (intracellular)
   Genes: MetaCyc_GHA0_2779_MONOMER

371. MNXR63932_i, EC 2.7.7.41
   H(+) + a 1,2-diacylglycerol-3-phosphate + CTP(3-) <=> diphosphate(3-) + a CDP-2,3,4-saturated-diacylglycerol  (intracellular)
   Genes: MetaCyc_GHA0_1601_MONOMER

372. MNXR22988_i, EC 6.2.1.3
   diphosphate(3-) + AMP + acyl-CoA <=> CoA + ATP + oleate  (intracellular)
   Genes: MetaCyc_GHA0_291_MONOMER or MetaCyc_GHA0_1045_MONOMER or MetaCyc_GHA0_2173_MONOMER

373. MNXR2010_i, EC 6.2.1.3
   diphosphate(3-) + AMP + oleoyl-CoA(4-) <=> CoA + ATP + oleate  (intracellular)
   Genes: MetaCyc_GHA0_291_MONOMER or MetaCyc_GHA0_1045_MONOMER or MetaCyc_GHA0_2173_MONOMER

374. MNXR36854_i, EC 3.1.2.14
   H2O + an oleoyl-[acp] <=> oleate + holo-[acyl-carrier protein]  (intracellular)

375. MNXR62017_i, EC 2.3.1.39
   H(+) + holo-[acyl-carrier protein] + malonyl-CoA <=> CoA + a malonyl-[acp]  (intracellular)
   Genes: MetaCyc_GHA0_3153_MONOMER

376. MNXR37790_i
   a 3-oxo-petroslinoyl-[acp] + CO(2) + holo-[acyl-carrier protein] <=> a Δ4-hexadecenoyl-[acp] + a malonyl-[acp]  (intracellular)

377. MNXR47463_i, EC 2.3.1.41
   CO(2) + an acetoacetyl-[acp] + holo-[acyl-carrier protein] <=> acetyl-[acyl-carrier protein] + a malonyl-[acp]  (intracellular)
   Genes: MetaCyc_GHA0_1168_MONOMER or MetaCyc_GHA0_2871_MONOMER or MetaCyc_GHA0_3447_MONOMER

378. MNXR64046_i, EC 2.3.1.179
   a cis,cis-delta11,23-C42:2-[acp] + a malonyl-[acp] <=> a cis,cis-delta13,25-3-oxo-C44:2-[acp] + CO(2) + holo-[acyl-carrier protein]  (intracellular)
   Genes: MetaCyc_GHA0_2359_MONOMER

379. MNXR37889_i, EC 3.1.2.14
   petroselinate + holo-[acyl-carrier protein] <=> a petroselinoyl-[acp] + H2O  (intracellular)

380. MNXR20389_i, EC 1.4.4.2
   glycine + a [glycine-cleavage complex H protein] N6-lipoyl-L-lysine <=> a [glycine-cleavage complex H protein] N6-aminomethyldihydrolipoyl-L-lysine + CO(2)  (intracellular)

381. MNXR20390_i, EC 2.1.2.10
   a [glycine-cleavage complex H protein] N6-aminomethyldihydrolipoyl-L-lysine + (6S)-5,6,7,8-tetrahydrofolate <=> a [glycine-cleavage complex H protein] N6-dihydrolipoyl-L-lysine + NH4(+) + (6R)-5,10-methylenetetrahydrofolate  (intracellular)
   Genes: MetaCyc_GHA0_3577_MONOMER

382. MNXR23378_i, EC 1.8.1.4
   H(+) + NADH(2-) + a [glycine-cleavage complex H protein] N6-lipoyl-L-lysine <=> a [glycine-cleavage complex H protein] N6-dihydrolipoyl-L-lysine + NAD(+)  (intracellular)
   Genes: MetaCyc_GHA0_2559_MONOMER

383. MNXR22917_i, EC 1.8.1.4
   H(+) + NADH(2-) + a [2-oxoglutarate dehydrogenase E2 protein] N6-lipoyl-L-lysine <=> a [2-oxoglutarate dehydrogenase E2 protein] N6-dihydrolipoyl-L-lysine + NAD(+)  (intracellular)
   Genes: MetaCyc_GHA0_2559_MONOMER

384. MNXR61473_i, EC 1.8.1.4
   H(+) + NADH(2-) + a [lipoyl-carrier protein] N6-lipoyl-L-lysine <=> a [lipoyl-carrier protein] N6-dihydrolipoyl-L-lysine + NAD(+)  (intracellular)
   Genes: MetaCyc_GHA0_2559_MONOMER

385. MNXR23934_i, EC 1.3.1.9
   H(+) + NADH(2-) + a trans-octadec-2-enoyl-[acp] <=> a stearoyl-[acp] + NAD(+)  (intracellular)
   Genes: MetaCyc_GHA0_1774_MONOMER

386. MNXR23952_i, EC 1.3.1.9
   H(+) + NADH(2-) + a trans dodec-2-enoyl-[acp] <=> a dodecanoyl-[acp] + NAD(+)  (intracellular)
   Genes: MetaCyc_GHA0_1774_MONOMER

387. acyl-[acyl-carrier-protein]:NAD+ oxidoreductase, EC 1.3.1.9
   H(+) + NADH(2-) + a trans-2-enoyl-[acyl-carrier protein] <=> NAD(+) + acyl-[acyl-carrier protein]  (intracellular)
   Genes: MetaCyc_GHA0_1774_MONOMER
   KEGG R01403

388. MNXR22092_i, EC 1.18.1.3
   H(+) + a reduced 2[4Fe-4s] ferredoxin + NAD(+) <=> NADH(2-) + an oxidized 2[4Fe-4s] ferredoxin  (intracellular)
   Genes: MetaCyc_GHA0_889_MONOMER

389. MNXR24110_i, EC 1.8.1.4
   H(+) + NADH(2-) + a [pyruvate dehydrogenase E2 protein] N6-lipoyl-L-lysine <=> a [pyruvate dehydrogenase E2 protein] N6-dihydrolipoyl-L-lysine + NAD(+)  (intracellular)
   Genes: MetaCyc_GHA0_2559_MONOMER

390. MNXR24111_i, EC 2.3.1.12
   CoA + a [pyruvate dehydrogenase E2 protein] N6-S-acetyldihydrolipoyl-L-lysine <=> a [pyruvate dehydrogenase E2 protein] N6-dihydrolipoyl-L-lysine + acetyl-CoA(4-)  (intracellular)

391. MNXR63213_i, EC 2.3.1.174
   CoA + 3-oxoadipyl-CoA(5-) <=> acetyl-CoA(4-) + succinyl-CoA  (intracellular)

392. MNXR62033_i, EC 5.4.99.2
   (R)-methylmalonyl-CoA <=> succinyl-CoA  (intracellular)
   Genes: MetaCyc_GHA0_654_MONOMER or MetaCyc_GHA0_656_MONOMER

393. MNXR61980_i, EC 2.3.1.46
   CoA + O-succinyl-L-homoserinate(1-) <=> L-homoserine zwitterion + succinyl-CoA  (intracellular)
   Genes: MetaCyc_GHA0_1421_MONOMER

394. MNXR64155_i, EC 2.8.3.5
   acetoacetate + succinyl-CoA <=> succinate(2-) + acetoacetyl-CoA  (intracellular)

395. MNXR55084_i, EC 1.4.3.-, 1.4.3.16
   H(+) + succinate(2-) + Iminoaspartate <=> L-aspartate(1-) + fumarate(2-)  (intracellular)
   Genes: MetaCyc_GHA0_2556_MONOMER

396. MNXR20784_i, EC 6.3.4.5
   H(+) + canavaninosuccinate + diphosphate(3-) + AMP <=> O-ureidohomoserine + ATP + L-aspartate(1-)  (intracellular)
   Genes: MetaCyc_GHA0_2997_MONOMER

397. MNXR22505_i, EC 4.3.2.1
   L-canavanine + fumarate(2-) <=> canavaninosuccinate  (intracellular)
   Genes: MetaCyc_GHA0_2200_MONOMER

398. MNXR52112_i, EC 1.3.5.4
   succinate(2-) + a menaquinone <=> a menaquinol + fumarate(2-)  (intracellular)
   Genes: MetaCyc_GHA0_2556_MONOMER

399. MNXR63934_i, EC 1.3.5.3
   protoporphyrinogen(2-) + 3 a menaquinone <=> 3 a menaquinol + Protoporphyrin  (intracellular)

400. MNXR52452_i, EC 1.1.5.4
   a menaquinol + oxaloacetate <=> a menaquinone + (S)-malate  (intracellular)

401. MNXR64189_i, EC 1.3.5.1
   succinate(2-) + L-glutamine residue <=> an ubiquinol + fumarate(2-)  (intracellular)
   Genes: MetaCyc_GHA0_2228_MONOMER

402. MNXR61449_i, EC 1.10.2.2
   2 a reduced c-type cytochrome + L-glutamine residue <=> an ubiquinol + 2 ferricytochrome c  (intracellular)

403. MNXR63906_i, EC 1.10.3.-
   4 H(+) + 2 H2O + 2 L-glutamine residue <=> 4 H(+) + 2 an ubiquinol + dioxygen  (intracellular)
   Genes: MetaCyc_GHA0_2788_MONOMER or MetaCyc_GHA0_2789_MONOMER

404. MNXR63948_i, EC 1.3.5.2, 1.3.99.11
   (S)-dihydroorotate + L-glutamine residue <=> an ubiquinol + orotate  (intracellular)
   Genes: MetaCyc_GHA0_1044_MONOMER

405. MNXR62587_i, EC 1.10.3.10, 1.10.3.11
   5 H(+) + 2 H2O + 2 L-glutamine residue <=> 5 H(+) + 2 an ubiquinol + dioxygen  (intracellular)
   Genes: MetaCyc_GHA0_2788_MONOMER or MetaCyc_GHA0_2789_MONOMER

406. MNXR62045_i, EC 1.6.5.3
   5 H(+) + NADH(2-) + L-glutamine residue <=> 4 H(+) + an ubiquinol + NAD(+)  (intracellular)
   Genes: MetaCyc_GHA0_890_MONOMER or MetaCyc_GHA0_891_MONOMER or MetaCyc_GHA0_892_MONOMER or MetaCyc_GHA0_893_MONOMER or MetaCyc_GHA0_894_MONOMER or MetaCyc_GHA0_3081_MONOMER

407. MNXR20352_i, EC 1.18.1.3
   H(+) + 2 a reduced [2Fe-2S] ferredoxin + NAD(+) <=> NADH(2-) + 2 an oxidized [2Fe-2S] ferredoxin  (intracellular)
   Genes: MetaCyc_GHA0_889_MONOMER

408. MNXR23949_i, EC 1.3.1.9
   H(+) + NADH(2-) + a trans hex-2-enoyl-[acp] <=> a hexanoyl-[acp] + NAD(+)  (intracellular)
   Genes: MetaCyc_GHA0_1774_MONOMER

409. MNXR63793_i, EC 2.3.1.41
   H(+) + a hexanoyl-[acp] + malonyl-CoA <=> CoA + CO(2) + a 3-oxo-octanoyl-[acp]  (intracellular)
   Genes: MetaCyc_GHA0_2871_MONOMER or MetaCyc_GHA0_3447_MONOMER

410. MNXR63788_i, EC 2.3.1.41
   H(+) + a palmitoyl-[acp] + malonyl-CoA <=> a 3-oxo-stearoyl-[acp] + CoA + CO(2)  (intracellular)
   Genes: MetaCyc_GHA0_2871_MONOMER or MetaCyc_GHA0_3447_MONOMER

411. MNXR24112_i, EC 1.2.4.1
   H(+) + pyruvate + a [pyruvate dehydrogenase E2 protein] N6-lipoyl-L-lysine <=> CO(2) + a [pyruvate dehydrogenase E2 protein] N6-S-acetyldihydrolipoyl-L-lysine  (intracellular)

412. (S)-3-methyl-2-oxopentanoate:NAD+ 2-oxidoreductase (CoA-methylbutanoylating), EC 1.2.1.-, 1.2.1.25
   CoA + (S)-3-methyl-2-oxovalerate + NAD(+) <=> NADH(2-) + CO(2) + 2-methylbutanoyl-CoA  (intracellular)
   Genes: MetaCyc_GHA0_2559_MONOMER
   KEGG R03171

413. 4-(phosphonooxy)threonine:NAD oxidoreductase, EC 1.1.1.262
   NADH(2-) + 3-ammonio-2-oxopropyl phosphate(1-) + CO(2) <=> 4-(phosphonooxy)-L-threonine + NAD(+)  (intracellular)
   Genes: MetaCyc_GHA0_910_MONOMER
   KEGG R05837

414. MNXR23954_i, EC 1.3.1.9
   H(+) + NADH(2-) + a trans hexadecenoyl-[acp] <=> a palmitoyl-[acp] + NAD(+)  (intracellular)
   Genes: MetaCyc_GHA0_1774_MONOMER

415. MNXR23948_i, EC 1.3.1.9
   H(+) + NADH(2-) + a crotonyl-[acp] <=> a butyryl-[acp] + NAD(+)  (intracellular)
   Genes: MetaCyc_GHA0_1774_MONOMER

416. MNXR22918_i, EC 1.8.1.4
   H(+) + NADH(2-) + an [apo BCAA dehydrogenase E2 protein] N6-lipoyl-L-lysine <=> an [apo BCAA dehydrogenase E2 protein] N6-dihydrolipoyl-L-lysine + NAD(+)  (intracellular)
   Genes: MetaCyc_GHA0_2559_MONOMER

417. MNXR22215_i
   2 Fe(2+) + 2 dioxygen <=> 2 Fe(3+) + 2 superoxide  (intracellular)

418. MNXR62621_i
   H(+) + Fe(2+) + hydrogen peroxide <=> Fe(3+) + H2O + hydroxyl  (intracellular)

419. MNXR62372_i
   H(+) + 8-oxo-dGTP <=> dGTP(3-) + hydroxyl  (intracellular)

420. MNXR62371_i
   H(+) + 8-oxo-GTP <=> GTP + hydroxyl  (intracellular)

421. MNXR24366_i
   H2O + dGTP(3-) + an oxidized flavodoxin <=> a reduced flavodoxin + GTP  (intracellular)

422. MNXR24363_i
   H2O + dCTP(3-) + an oxidized flavodoxin <=> a reduced flavodoxin + CTP(3-)  (intracellular)

423. MNXR24364_i
   H2O + an oxidized flavodoxin + dUTP(3-) <=> UTP (3-) + a reduced flavodoxin  (intracellular)

424. MNXR24365_i
   H2O + dATP + an oxidized flavodoxin <=> ATP + a reduced flavodoxin  (intracellular)

425. MNXR14429_i, EC 3.1.3.2, 3.6.1.29, 3.6.1.5
   H(+) + 2 H(+) + UMP(2-) + 2 phosphate <=> UTP (3-) + 2 H2O  (intracellular)

426. MNXR9881_i, EC 3.6.1.5
   2 H2O + CTP(3-) <=> H(+) + 2 H(+) + CMP + 2 phosphate  (intracellular)

427. MNXR63849_i, EC 2.7.7.43
   H(+) + diphosphate(3-) + CMP-N-acetyl-beta-neuraminate <=> CTP(3-) + N-acetylneuraminate  (intracellular)
   Genes: MetaCyc_GHA0_3640_MONOMER

428. MNXR62044_i, EC 2.5.1.56
   H2O + N-acetyl-alpha-D-mannosamine + phosphoenolpyruvate <=> phosphate + N-acetylneuraminate  (intracellular)
   Genes: MetaCyc_GHA0_3639_MONOMER

429. CTP:N-acylneuraminate cytidylyltransferase, EC 2.7.7.43
   diphosphate(3-) + CMP-N-acyl-beta-neuraminate <=> N-acylneuraminate + CTP(3-)  (intracellular)
   Genes: MetaCyc_GHA0_168_MONOMER or MetaCyc_GHA0_3640_MONOMER
   KEGG R02599

430. MNXR19333_i, EC 1.13.12.16
   nitroethane + dioxygen <=> nitrite + acetaldehyde + MNXM9214_i  (intracellular)
   Genes: MetaCyc_GHA0_3785_MONOMER

431. fluoroacetaldehyde:L-threonine aldehydetransferase, EC 2.2.1.8
   4-fluoro-L-threonine zwitterion + acetaldehyde <=> L-threonine zwitterion + fluoroacetaldehyde  (intracellular)
   KEGG R07247

432. MNXR61914_i, EC 1.9.3.1
   2 H2O + 4 ferricytochrome c <=> 4 a reduced c-type cytochrome + dioxygen  (intracellular)

433. Acetyl-CoA:chloramphenicol O3-acetyltransferase, EC 2.3.1.28
   CoA + chloramphenicol 3-acetate <=> acetyl-CoA(4-) + chloramphenicol  (intracellular)
   Genes: MetaCyc_GHA0_2396_MONOMER or MetaCyc_GHA0_2509_MONOMER or MetaCyc_GHA0_481_MONOMER or MetaCyc_GHA0_642_MONOMER or MetaCyc_GHA0_2398_MONOMER
   KEGG R03065

434. R09093
   (6R)-5,10-methylenetetrahydrofolate + H2O <=> formaldehyde + (6S)-5,6,7,8-tetrahydrofolate  (intracellular)
   KEGG R09093

435. MNXR62026_i, EC 2.1.2.9
   (6S)-5,6,7,8-tetrahydrofolate + N-formylmethionyl-tRNA(fMet) <=> 10-formyltetrahydrofolate(2-) + L-methionyl-tRNA(fMet)  (intracellular)
   Genes: MetaCyc_GHA0_403_MONOMER

436. MNXR55353_i, EC 6.2.1.3
   diphosphate(3-) + (Z)-15-tetracosenoyl-CoA + AMP <=> CoA + ATP + nervonate  (intracellular)
   Genes: MetaCyc_GHA0_291_MONOMER or MetaCyc_GHA0_1045_MONOMER or MetaCyc_GHA0_2173_MONOMER

437. MNXR2015_i, EC 6.2.1.3
   diphosphate(3-) + AMP + linoleoyl-CoA(4-) <=> CoA + linoleate + ATP  (intracellular)
   Genes: MetaCyc_GHA0_291_MONOMER or MetaCyc_GHA0_1045_MONOMER or MetaCyc_GHA0_2173_MONOMER

438. MNXR62726_i, EC 6.2.1.3
   diphosphate(3-) + AMP + eicosapentaenoyl-CoA <=> CoA + all-cis-5,8,11,14,17-icosapentaenoate + ATP  (intracellular)
   Genes: MetaCyc_GHA0_291_MONOMER or MetaCyc_GHA0_1045_MONOMER or MetaCyc_GHA0_2173_MONOMER

439. diphosphate phosphohydrolase, EC 3.6.1.1
   H(+) + 2 phosphate <=> diphosphate(3-) + H2O  (intracellular)
   Genes: MetaCyc_GHA0_1006_MONOMER
   KEGG R00004

440. MNXR22341_i, EC 6.2.1.3
   diphosphate(3-) + AMP + 3-[(3aS,4S,7aS)-7a-methyl-1,5-dioxo-octahydro-1H-inden-4-yl]propanoyl-CoA <=> CoA + ATP + 9,17-dioxo-1,2,3,4,10,19-hexanorandrostan-5-oate  (intracellular)
   Genes: MetaCyc_GHA0_291_MONOMER or MetaCyc_GHA0_1045_MONOMER or MetaCyc_GHA0_2173_MONOMER

441. MNXR14612_i, EC 2.7.7.48, 2.7.7.6
   diphosphate(3-) + RNA <=> RNA + ribonucleoside triphosphate  (intracellular)
   Genes: MetaCyc_GHA0_2112_MONOMER or MetaCyc_GHA0_2657_MONOMER or MetaCyc_GHA0_2658_MONOMER

442. MNXR61660_i, EC 3.1.27.1, 3.1.27.5
   RNA + H2O <=> a 3' phosphooligonucleotide + nucleoside 3'-phosphate  (intracellular)
   Genes: MetaCyc_GHA0_1407_MONOMER or MetaCyc_GHA0_2541_MONOMER

443. Nucleoside-2',3'-cyclic-phosphate 3'-nucleotidohydrolase, EC 3.1.4.16
   H2O + a nucleoside 2',3'-cyclic phosphate <=> H(+) + nucleoside 3'-phosphate  (intracellular)
   Genes: MetaCyc_GHA0_3219_MONOMER or MetaCyc_GHA0_961_MONOMER
   KEGG R03423

444. MNXR17217_i, EC 2.7.7.56, 2.7.7.8
   RNA + ribonucleoside diphosphate <=> RNA + phosphate  (intracellular)
   Genes: MetaCyc_GHA0_2328_MONOMER

445. NTP phosphohydrolase, EC 3.6.1.15, 3.6.4.13
   H2O + ribonucleoside triphosphate <=> 2 H(+) + ribonucleoside diphosphate + phosphate  (intracellular)
   Genes: MetaCyc_GHA0_2418_MONOMER
   KEGG R02319

446. ATP:nucleoside-diphosphate phosphotransferase, EC 2.7.4.6
   H(+) + ATP + ribonucleoside diphosphate <=> ribonucleoside triphosphate + ADP  (intracellular)
   Genes: MetaCyc_GHA0_900_MONOMER
   KEGG R00331

447. 2'-Deoxyribonucleoside triphosphate:oxydized-thioredoxin 2'-oxidoreductase, EC 1.17.4.2
   thioredoxin + ribonucleoside triphosphate <=> thioredoxin disulfide + H2O + 2'-deoxyribonucleoside triphosphate  (intracellular)
   Genes: MetaCyc_GHA0_2875_MONOMER
   KEGG R04315

448. 2'-Deoxyribonucleoside diphosphate:oxidized-thioredoxin 2'-oxidoreductase, EC 1.17.4.1
   thioredoxin + ribonucleoside diphosphate <=> thioredoxin disulfide + H2O + 2'-deoxyribonucleoside diphosphate  (intracellular)
   Genes: MetaCyc_GHA0_201_MONOMER
   KEGG R04294

449. MNXR64198_i
   thioredoxin <=> thioredoxin disulfide + 2 e(-)  (intracellular)

450. MNXR62670_i, EC 6.2.1.3
   2 H(+) + 3-oxocholest-4-en-26-oate + CoA + ATP <=> diphosphate(3-) + AMP + 3-oxocholest-4-en-26-oyl-CoA  (intracellular)
   Genes: MetaCyc_GHA0_291_MONOMER or MetaCyc_GHA0_1045_MONOMER or MetaCyc_GHA0_2173_MONOMER

451. MNXR37323_i, EC 6.2.1.-
   diphosphate(3-) + AMP + OPC8-CoA <=> CoA + ATP + 3-oxo-2-(cis-2'-pentenyl)-cyclopentane-1-octanoate  (intracellular)

452. MNXR24126_i
   diphosphate(3-) + AMP + a tRNA 2-thiouridine34 + a [TusE sulfur carrier protein]-L-cysteine <=> a tRNA uridine34 + a [TusE sulfur carrier protein]-S-sulfanylcysteine + ATP  (intracellular)
   Genes: MetaCyc_GHA0_2234_MONOMER or MetaCyc_GHA0_2505_MONOMER

453. MNXR2041_i, EC 6.2.1.2, 6.2.1.3
   diphosphate(3-) + AMP + octanoyl-CoA(4-) <=> CoA + ATP + octanoate  (intracellular)
   Genes: MetaCyc_GHA0_291_MONOMER or MetaCyc_GHA0_1045_MONOMER or MetaCyc_GHA0_2173_MONOMER

454. MNXR55347_i, EC 6.2.1.3
   diphosphate(3-) + AMP + α-linolenoyl-CoA <=> CoA + ATP + alpha-linolenate  (intracellular)
   Genes: MetaCyc_GHA0_291_MONOMER or MetaCyc_GHA0_1045_MONOMER or MetaCyc_GHA0_2173_MONOMER

455. MNXR61858_i, EC 6.2.1.3
   diphosphate(3-) + AMP + a 2,3,4-saturated fatty acyl CoA <=> CoA + ATP + a 2,3,4-saturated fatty acid  (intracellular)
   Genes: MetaCyc_GHA0_291_MONOMER or MetaCyc_GHA0_1045_MONOMER or MetaCyc_GHA0_2173_MONOMER

456. MNXR63945_i, EC 3.1.7.2
   H(+) + diphosphate(3-) + GTP <=> H(+) + guanosine 3'-diphosphate 5'-triphosphate + H2O  (intracellular)
   Genes: MetaCyc_GHA0_1608_MONOMER

457. MNXR20176_i, EC 6.3.4.15
   a biotinylated [BCCP monomer] + diphosphate(3-) + AMP <=> a [biotin-carboxyl-carrier protein monomer] + ATP + biotin  (intracellular)
   Genes: MetaCyc_GHA0_1387_MONOMER

458. MNXR24313_i, EC 3.1.26.12
   a polycistronic tRNA precursor <=> a tRNA precursor with a 5' extension and a short 3' extension + a polycistronic tRNA precursor  (intracellular)
   Genes: MetaCyc_GHA0_1407_MONOMER or MetaCyc_GHA0_2541_MONOMER

459. MNXR24306_i, EC 3.1.26.12
   a polycistronic tRNA precursor <=> a polycistronic tRNA precursor + a tRNA precursor with a 5' extension and a long 3' trailer  (intracellular)
   Genes: MetaCyc_GHA0_1407_MONOMER or MetaCyc_GHA0_2541_MONOMER

460. MNXR61873_i, EC 3.1.1.29
   H2O + N-substituted aminoacyl-tRNA <=> an N-substituted amino acid + polynucleotide  (intracellular)
   Genes: MetaCyc_GHA0_1359_MONOMER

461. MNXR20342_i, EC 4.2.1.59
   H2O + a trans-Δ2-decenoyl-[acp] <=> an (R)-3-hydroxydecanoyl-[acp]  (intracellular)

462. glycinamide ribonucleotide transformylase, EC 2.1.2.-
   H(+) + N(2)-formyl-N(1)-(5-phospho-D-ribosyl)glycinamide(2-) + ADP + phosphate <=> ATP + formate + N(1)-(5-phospho-D-ribosyl)glycinamide(1-)  (intracellular)
   Genes: MetaCyc_GHA0_1441_MONOMER
   KEGG R06974

463. MNXR37108_i, EC 6.3.2.17
   a tetrahydrofolate-glutamate + ATP + L-glutamate <=> a tetrahydrofolate-glutamate + ADP + phosphate  (intracellular)
   Genes: MetaCyc_GHA0_1024_MONOMER

464. MNXR63614_i, EC 6.3.5.11
   2 H2O + 2 ATP + 2 L-glutamine zwitterion + cobyrinate <=> 3 H(+) + 2 ADP + 2 L-glutamate + 2 phosphate + cob(II)yrinic acid a,c diamide(4-)  (intracellular)
   Genes: MetaCyc_GHA0_663_MONOMER or MetaCyc_GHA0_1604_MONOMER or MetaCyc_GHA0_25_MONOMER

465. pyridoxal 5'-phosphate synthase (glutamine hydrolyzing), EC 4.3.3.6
   H(+) + pyridoxal 5'-phosphate + 3 H2O + L-glutamate + phosphate <=> L-glutamine zwitterion + D-glyceraldehyde 3-phosphate + D-ribose 5-phosphate  (intracellular)
   Genes: MetaCyc_GHA0_2214_MONOMER
   KEGG R10089

466. MNXR21031_i
   (5-hydroxyindol-3-yl)acetaldehyde + L-cysteine zwitterion <=> 5-hydroxyindole thiazolidine carboxylate + H2O  (intracellular)

467. MNXR23192_i
   H(+) + HSO(3)(-) <=> HSO(3)(-)  (intracellular)

468. MNXR20332_i, EC 5.3.3.8
   a cis-3-enoyl-CoA <=> a trans-2-enoyl-CoA  (intracellular)

469. MNXR37313_i
   beta-D-glucose 1-phosphate(2-) <=> alpha-D-glucose 1-phosphate(2-)  (intracellular)

470. MNXR39737_i, EC 2.4.1.1
   alpha-maltotriose + alpha-D-glucose 1-phosphate(2-) <=> alpha-maltotetraose + phosphate  (intracellular)
   Genes: MetaCyc_GHA0_3829_MONOMER

471. MNXR37145_i, EC 2.4.1.1
   alpha-maltotetraose + alpha-D-glucose 1-phosphate(2-) <=> glycogen + phosphate  (intracellular)
   Genes: MetaCyc_GHA0_3829_MONOMER

472. MNXR22897_i, EC 2.4.1.18
   glycogen <=> a glucosylated glycogenin  (intracellular)
   Genes: MetaCyc_GHA0_722_MONOMER

473. MNXR63367_i, EC 2.4.1.11
   a glucosylated glycogenin + UDP <=> a glucosylated glycogenin + UDP-D-glucose(2-)  (intracellular)
   Genes: MetaCyc_GHA0_3828_MONOMER

474. MNXR37458_i, EC 2.7.8.31
   UDP-D-glucose(2-) + ditrans,octacis-undecaprenyl phosphate <=> α-D-glucopyranosyl-diphosphoundecaprenol + UMP(2-)  (intracellular)
   Genes: MetaCyc_GHA0_299_MONOMER

475. MNXR37391_i, EC 2.7.8.13
   ditrans,octacis-undecaprenyl phosphate + UDP-N-acetylmuramoyl-L-alanyl-γ-D-glutamyl-L-lysyl-D-alanine <=> N-acetylmuramoyl-L-alanyl-γ-D-glutamyl-L-lysyl- D-alanyl-diphosphoundecaprenol + UMP(2-)  (intracellular)
   Genes: MetaCyc_GHA0_2153_MONOMER

476. MNXR36198_i, EC 2.7.8.13
   UDP-N-acetylmuramoyl-L-alanyl-gamma-D-glutamyl-L-lysyl-D-alanyl-D-alanine(3-) + ditrans,octacis-undecaprenyl phosphate <=> undecaprenyldiphosphonato-N-acetylmuramoyl-L-alanyl-D-gamma-glutamyl-L-lysyl-D-alanyl-D-alanine + UMP(2-)  (intracellular)
   Genes: MetaCyc_GHA0_2153_MONOMER

477. MNXR62269_i, EC 2.7.8.-
   UDP-N-acetylmuramoyl-L-alanyl-D-glutamyl-6-carboxy-L-lysyl-D-alanyl-D-alanine + trans,octacis-decaprenyl phosphate <=> N-acetylmuramoyl-pentapeptide-diphospho-decaprenol + UMP(2-)  (intracellular)
   Genes: MetaCyc_GHA0_2153_MONOMER

478. MNXR62270_i, EC 2.4.1.227
   H(+) + N-acetylglucosamine--N-acetylmuramyl-(pentapeptide) pyrophosphoryl-decaprenol + UDP <=> N-acetylmuramoyl-pentapeptide-diphospho-decaprenol + UDP-N-acetyl-alpha-D-glucosamine(2-)  (intracellular)
   Genes: MetaCyc_GHA0_2150_MONOMER

479. MNXR5195_i, EC 5.1.3.7
   UDP-N-acetyl-alpha-D-glucosamine(2-) <=> UDP-N-acetyl-D-galactosamine  (intracellular)
   Genes: MetaCyc_GHA0_1304_MONOMER

480. MNXR61521_i, EC 2.4.1.117
   UDP + a dolichyl β-D-glucosyl phosphate <=> a dolichyl phosphate + UDP-D-glucose(2-)  (intracellular)
   Genes: MetaCyc_GHA0_1743_MONOMER

481. MNXR61591_i, EC 2.4.1.83
   H(+) + a dolichyl phosphate + GDP-alpha-D-mannose <=> GDP(2-) + a dolichyl β-D-mannosyl phosphate  (intracellular)
   Genes: MetaCyc_GHA0_296_MONOMER

482. MNXR55552_i, EC 2.7.6.5
   H(+) + guanosine 3',5'-bis(diphosphate) + AMP <=> ATP + GDP(2-)  (intracellular)
   Genes: MetaCyc_GHA0_1608_MONOMER or MetaCyc_GHA0_1662_MONOMER

483. MNXR63988_i, EC 1.17.4.-
   H2O + dGDP + an oxidized NrdH glutaredoxin-like protein <=> GDP(2-) + a reduced NrdH glutaredoxin-like protein  (intracellular)

484. MNXR62119_i, EC 1.17.4.-
   CDP + an oxidized NrdH glutaredoxin-like protein <=> H2O + dCDP + a reduced NrdH glutaredoxin-like protein  (intracellular)

485. MNXR63986_i, EC 1.17.4.-
   UDP + a reduced NrdH glutaredoxin-like protein <=> H2O + dUDP + an oxidized NrdH glutaredoxin-like protein  (intracellular)

486. MNXR63987_i, EC 1.17.4.-
   H2O + dADP + an oxidized NrdH glutaredoxin-like protein <=> ADP + a reduced NrdH glutaredoxin-like protein  (intracellular)

487. MNXR61973_i, EC 2.4.1.1
   limit dextrin + alpha-D-glucose 1-phosphate(2-) <=> glycogen + phosphate  (intracellular)
   Genes: MetaCyc_GHA0_3829_MONOMER

488. MNXR61970_i, EC 2.4.1.18
   alpha-D-glucose <=> glycogen  (intracellular)
   Genes: MetaCyc_GHA0_722_MONOMER

489. MNXR63884_i, EC 3.2.1.33
   H2O + limit dextrin <=> alpha-maltotetraose + a debranched limit dextrin  (intracellular)
   Genes: MetaCyc_GHA0_855_MONOMER

490. MNXR37839_i, EC 2.4.1.1
   alpha-D-glucose 1-phosphate(2-) <=> a debranched limit dextrin + phosphate  (intracellular)
   Genes: MetaCyc_GHA0_3829_MONOMER

491. MNXR37629_i, EC 2.4.1.1
   a long-linear glucan + phosphate <=> a long-linear glucan + alpha-D-glucose 1-phosphate(2-)  (intracellular)
   Genes: MetaCyc_GHA0_3829_MONOMER

492. MNXR22479_i, EC 3.2.1.41
   a large-branched glucan + H2O <=> a long-linear glucan  (intracellular)
   Genes: MetaCyc_GHA0_347_MONOMER or MetaCyc_GHA0_411_MONOMER